A KEGG organism pathway
Organism: Pantoea ananatis PA13 (Prokaryotes > Bacteria > Enterobacteria > Pantoea)
Projected from a reference pathway through KEGG orthologs, so not all of it need apply to this organism.

## Reaction sequence 1
1. alpha-D-Glucose => alpha-D-Glucose 6-phosphate. ATP + alpha-D-Glucose <=> ADP + alpha-D-Glucose 6-phosphate (R01786, EC 2.7.1.2). Catalysed by glucokinase: PAGR_g1281. Alternatively: Polyphosphate + alpha-D-Glucose <=> Polyphosphate + alpha-D-Glucose 6-phosphate (R02189, EC 2.7.1.63). Catalysed by polyphosphate glucokinase: PAGR_p104.
2. alpha-D-Glucose 6-phosphate <=> D-Fructose 6-phosphate (R13199, EC 5.3.1.9). Catalysed by glucose-6-phosphate isomerase: PAGR_g4029.
3. D-Fructose 6-phosphate => D-Fructose 1,6-bisphosphate. ATP + D-Fructose 6-phosphate <=> ADP + D-Fructose 1,6-bisphosphate (R00756, EC 2.7.1.11). Catalysed by 6-phosphofructokinase 1: PAGR_g0164, PAGR_g2247.
4. D-Fructose 1,6-bisphosphate <=> Glycerone phosphate + D-Glyceraldehyde 3-phosphate (R01068, EC 4.1.2.13). Catalysed by fructose-bisphosphate aldolase, class II: PAGR_g0612, PAGR_g0714, PAGR_g0715, PAGR_g0879, PAGR_g1648, PAGR_g2244.
5. Glycerone phosphate <=> D-Glyceraldehyde 3-phosphate. D-Glyceraldehyde 3-phosphate <=> Glycerone phosphate (R01015, EC 5.3.1.1). Catalysed by triosephosphate isomerase (TIM): PAGR_g0167.
6. D-Glyceraldehyde 3-phosphate <=> 3-Phospho-D-glyceroyl phosphate. D-Glyceraldehyde 3-phosphate + Orthophosphate + NAD+ <=> 3-Phospho-D-glyceroyl phosphate + NADH + H+ (R01061, EC 1.2.1.12). Catalysed by glyceraldehyde 3-phosphate dehydrogenase (phosphorylating): PAGR_g1985.
7. 3-Phospho-D-glyceroyl phosphate <=> 3-Phospho-D-glycerate. ATP + 3-Phospho-D-glycerate <=> ADP + 3-Phospho-D-glyceroyl phosphate (R01512, EC 2.7.2.3). Catalysed by phosphoglycerate kinase: PAGR_g0878.
8. 3-Phospho-D-glycerate <=> 2-Phospho-D-glycerate. 2-Phospho-D-glycerate <=> 3-Phospho-D-glycerate (R01518, EC 5.4.2.11). Catalysed by 2,3-bisphosphoglycerate-dependent phosphoglycerate mutase: PAGR_g2959, PAGR_g3811; 2,3-bisphosphoglycerate-dependent phosphoglycerate mutase: PAGR_g3547.
9. 2-Phospho-D-glycerate <=> Phosphoenolpyruvate. 2-Phospho-D-glycerate <=> Phosphoenolpyruvate + H2O (R00658, EC 4.2.1.11). Catalysed by enolase 1/2/3: PAGR_g0960, PAGR_g3810.
10. Phosphoenolpyruvate => Pyruvate. ATP + Pyruvate <=> ADP + Phosphoenolpyruvate (R00200, EC 2.7.1.40). Catalysed by pyruvate kinase: PAGR_g1902, PAGR_g2386.

## Reaction sequence 2
1. Acetyl-CoA + Oxaloacetate <=> Citrate. Citrate + CoA <=> Acetyl-CoA + H2O + Oxaloacetate (R00351, EC 2.3.3.1). Catalysed by citrate synthase: PAGR_g2989.
2. Citrate => Isocitrate. Citrate <=> cis-Aconitate + H2O (R01325, EC 4.2.1.3). Catalysed by aconitate hydratase 2 / 2-methylisocitrate dehydratase: PAGR_g3450; aconitate hydratase A / 2-methylisocitrate dehydratase: PAGR_g2042. Then: Isocitrate <=> cis-Aconitate + H2O (R01900, EC 4.2.1.3). Catalysed by aconitate hydratase 2 / 2-methylisocitrate dehydratase: PAGR_g3450; aconitate hydratase A / 2-methylisocitrate dehydratase: PAGR_g2042. Alternatively: Citrate <=> Isocitrate (R01324, EC 4.2.1.3). Catalysed by aconitate hydratase 2 / 2-methylisocitrate dehydratase: PAGR_g3450; aconitate hydratase A / 2-methylisocitrate dehydratase: PAGR_g2042.
3. Isocitrate => 2-Oxoglutarate. Isocitrate + NADP+ <=> Oxalosuccinate + NADPH + H+ (R01899, EC 1.1.1.42). Catalysed by isocitrate dehydrogenase: PAGR_g2628. Then: Oxalosuccinate <=> 2-Oxoglutarate + CO2 (R00268, EC 1.1.1.42). Catalysed by isocitrate dehydrogenase: PAGR_g2628. Alternatively: Isocitrate + NADP+ <=> 2-Oxoglutarate + CO2 + NADPH + H+ (R00267, EC 1.1.1.42). Catalysed by isocitrate dehydrogenase: PAGR_g2628.
4. 2-Oxoglutarate + Enzyme N6-(lipoyl)lysine => [Dihydrolipoyllysine-residue succinyltransferase] S-succinyldihydrolipoyllysine. 2-Oxoglutarate + Thiamin diphosphate <=> 3-Carboxy-1-hydroxypropyl-ThPP + CO2 (R00621, EC 1.2.4.2). Catalysed by 2-oxoglutarate dehydrogenase E1 component: PAGR_g2984. Then: 3-Carboxy-1-hydroxypropyl-ThPP + Enzyme N6-(lipoyl)lysine <=> [Dihydrolipoyllysine-residue succinyltransferase] S-succinyldihydrolipoyllysine + Thiamin diphosphate (R03316, EC 1.2.4.2). Catalysed by 2-oxoglutarate dehydrogenase E1 component: PAGR_g2984. Alternatively: 2-Oxoglutarate + Enzyme N6-(lipoyl)lysine <=> [Dihydrolipoyllysine-residue succinyltransferase] S-succinyldihydrolipoyllysine + CO2 (R01700, EC 1.2.4.2). Catalysed by 2-oxoglutarate dehydrogenase E1 component: PAGR_g2984.
5. [Dihydrolipoyllysine-residue succinyltransferase] S-succinyldihydrolipoyllysine => Succinyl-CoA + Enzyme N6-(dihydrolipoyl)lysine. Succinyl-CoA + Enzyme N6-(dihydrolipoyl)lysine <=> CoA + [Dihydrolipoyllysine-residue succinyltransferase] S-succinyldihydrolipoyllysine (R02570, EC 2.3.1.61). Catalysed by 2-oxoglutarate dehydrogenase E2 component (dihydrolipoamide succinyltransferase): PAGR_g2983.
6. Enzyme N6-(dihydrolipoyl)lysine => Enzyme N6-(lipoyl)lysine. Enzyme N6-(dihydrolipoyl)lysine + NAD+ <=> Enzyme N6-(lipoyl)lysine + NADH + H+ (R07618, EC 1.8.1.4). Catalysed by dihydrolipoyl dehydrogenase: PAGR_g3453.
7. Succinyl-CoA <=> Succinate. ATP + Succinate + CoA <=> ADP + Orthophosphate + Succinyl-CoA (R00405, EC 6.2.1.5). Catalysed by succinyl-CoA synthetase alpha subunit: PAGR_g2981; succinyl-CoA synthetase beta subunit: PAGR_g2982.
8. Succinate <=> Fumarate. Quinone + Succinate <=> Hydroquinone + Fumarate (R02164, EC 1.3.5.1). Catalysed by succinate dehydrogenase flavoprotein subunit: PAGR_g2986; succinate dehydrogenase iron-sulfur subunit: PAGR_g2985; succinate dehydrogenase cytochrome b subunit: PAGR_g2988; succinate dehydrogenase membrane anchor subunit: PAGR_g2987.
9. Fumarate <=> (S)-Malate. (S)-Malate <=> Fumarate + H2O (R01082, EC 4.2.1.2). Catalysed by fumarate hydratase, class I: PAGR_p206; fumarate hydratase, class II: PAGR_g2277.
10. (S)-Malate => Oxaloacetate. (S)-Malate + NAD+ <=> Oxaloacetate + NADH + H+ (R00342, EC 1.1.1.37). Catalysed by malate dehydrogenase: PAGR_g0485. Alternatively: (S)-Malate + Quinone <=> Oxaloacetate + Hydroquinone (R00361, EC 1.1.5.4). Catalysed by malate dehydrogenase (quinone): PAGR_g0226, PAGR_p199.

## Reaction sequence 3
1. beta-D-Glucose 6-phosphate => D-Glucono-1,5-lactone 6-phosphate. beta-D-Glucose 6-phosphate + NADP+ <=> D-Glucono-1,5-lactone 6-phosphate + NADPH + H+ (R02736, EC 1.1.1.363, 1.1.1.49). Catalysed by glucose-6-phosphate 1-dehydrogenase: PAGR_g1904, PAGR_p105. Alternatively: beta-D-Glucose 6-phosphate + NAD+ <=> D-Glucono-1,5-lactone 6-phosphate + NADH + H+ (R10907, EC 1.1.1.363). Catalysed by glucose-6-phosphate 1-dehydrogenase: PAGR_g1904, PAGR_p105.
2. D-Glucono-1,5-lactone 6-phosphate => 6-Phospho-D-gluconate. D-Glucono-1,5-lactone 6-phosphate + H2O <=> 6-Phospho-D-gluconate (R02035, EC 3.1.1.31). Catalysed by 6-phosphogluconolactonase: PAGR_g2948, PAGR_p151.
3. 6-Phospho-D-gluconate => D-Ribulose 5-phosphate. 6-Phospho-D-gluconate + NADP+ <=> D-Ribulose 5-phosphate + CO2 + NADPH + H+ (R01528, EC 1.1.1.44). Catalysed by 6-phosphogluconate dehydrogenase: PAGR_g1548, PAGR_p106. Alternatively: 6-Phospho-D-gluconate + NAD+ <=> D-Ribulose 5-phosphate + CO2 + NADH + H+ (R10221, EC 1.1.1.343). Catalysed by 6-phosphogluconate dehydrogenase: PAGR_g1548, PAGR_p106.

## Reaction sequence 4
1. Acetyl-CoA + Oxaloacetate <=> Citrate. Reaction R00351 (PAGR_g2989), as in step 1 of reaction sequence 2.
2. Citrate => cis-Aconitate. Reaction R01325 (PAGR_g3450, PAGR_g2042), as in step 2 of reaction sequence 2.
3. cis-Aconitate => Isocitrate. Reaction R01900 (PAGR_g3450, PAGR_g2042), as in step 2 of reaction sequence 2.
4. Isocitrate => Glyoxylate. Isocitrate <=> Succinate + Glyoxylate (R00479, EC 4.1.3.1). Catalysed by isocitrate/methylisocitrate lyase: PAGR_g4041.
5. Acetyl-CoA + Glyoxylate <=> (S)-Malate. (S)-Malate + CoA <=> Acetyl-CoA + H2O + Glyoxylate (R00472, EC 2.3.3.9). Catalysed by malate synthase: PAGR_g4042.
6. (S)-Malate <=> Oxaloacetate. Reaction R00342 (PAGR_g0485), as in step 10 of reaction sequence 2.

## Reaction sequence 5
1. Glycine + Lipoylprotein <=> [Protein]-S8-aminomethyldihydrolipoyllysine + CO2 (R03425, EC 1.4.4.2). Catalysed by glycine cleavage system P protein (glycine dehydrogenase): PAGR_g0895.
2. [Protein]-S8-aminomethyldihydrolipoyllysine + Tetrahydrofolate <=> Dihydrolipoylprotein + 5,10-Methylenetetrahydrofolate + Ammonia (R04125, EC 2.1.2.10). Catalysed by glycine cleavage system T protein (aminomethyltransferase): PAGR_g0893.
3. Dihydrolipoylprotein => Lipoylprotein. Dihydrolipoylprotein + NAD+ <=> Lipoylprotein + NADH + H+ (R03815, EC 1.8.1.4). Catalysed by dihydrolipoyl dehydrogenase: PAGR_g3453.
4. From the substrate of step 2: Glycine + Tetrahydrofolate => Ammonia + 5,10-Methylenetetrahydrofolate. Glycine + Tetrahydrofolate + NAD+ <=> 5,10-Methylenetetrahydrofolate + Ammonia + CO2 + NADH + H+ (R01221, EC 1.4.1.27). Catalysed by glycine cleavage system P protein (glycine dehydrogenase): PAGR_g0895; dihydrolipoyl dehydrogenase: PAGR_g3453; glycine cleavage system T protein (aminomethyltransferase): PAGR_g0893; glycine cleavage system H protein: PAGR_g0894.

## Reaction sequence 6
1. 3-Phospho-D-glycerate => 3-Phosphonooxypyruvate. 3-Phospho-D-glycerate + NAD+ <=> 3-Phosphonooxypyruvate + NADH + H+ (R01513, EC 1.1.1.95). Catalysed by D-3-phosphoglycerate dehydrogenase / 2-oxoglutarate reductase: PAGR_g0886, PAGR_g1072, PAGR_g1086, PAGR_g1099, PAGR_g2530.
2. 3-Phosphonooxypyruvate => O-Phospho-L-serine. O-Phospho-L-serine + 2-Oxoglutarate <=> 3-Phosphonooxypyruvate + L-Glutamate (R04173, EC 2.6.1.52). Catalysed by phosphoserine aminotransferase: PAGR_g2797.
3. O-Phospho-L-serine => L-Serine. O-Phospho-L-serine + H2O <=> L-Serine + Orthophosphate (R00582, EC 3.1.3.3). Catalysed by phosphoserine phosphatase: PAGR_g3580.

## Reaction sequence 7 (genes listed for only part of it)
1. D-Fructose 6-phosphate + D-Glyceraldehyde 3-phosphate <=> D-Erythrose 4-phosphate + D-Xylulose 5-phosphate (R01067, EC 2.2.1.1). Catalysed by transketolase: PAGR_g0876, PAGR_g1244.
2. D-Erythrose 4-phosphate + D-Fructose 6-phosphate <=> Sedoheptulose 7-phosphate + D-Glyceraldehyde 3-phosphate. Reaction R08575. No gene is listed for this step.
3. Sedoheptulose 7-phosphate + D-Glyceraldehyde 3-phosphate <=> D-Ribose 5-phosphate + D-Xylulose 5-phosphate (R01641, EC 2.2.1.1). Catalysed by transketolase: PAGR_g0876, PAGR_g1244.
4. D-Xylulose 5-phosphate <=> D-Ribulose 5-phosphate. D-Ribulose 5-phosphate <=> D-Xylulose 5-phosphate (R01529, EC 5.1.3.1). Catalysed by ribulose-phosphate 3-epimerase: PAGR_g0370.
5. D-Ribulose 5-phosphate <=> D-Ribose 5-phosphate. Reaction R01056. No gene is listed for this step.

## Reaction sequence 8
1. L-Serine => O-Acetyl-L-serine. L-Serine + Acetyl-CoA <=> O-Acetyl-L-serine + CoA (R00586, EC 2.3.1.30). Catalysed by serine O-acetyltransferase: PAGR_g0157.
2. O-Acetyl-L-serine + Hydrogen sulfide => L-Cysteine. O-Acetyl-L-serine + Hydrogen sulfide <=> L-Cysteine + Acetate (R00897, EC 2.5.1.47). Catalysed by cysteine synthase: PAGR_g1263, PAGR_g3202.

## Reaction sequence 9
1. Acetyl-CoA <=> Acetyl phosphate. Acetyl-CoA + Orthophosphate <=> CoA + Acetyl phosphate (R00230, EC 2.3.1.8). Catalysed by phosphate acetyltransferase: PAGR_g1384.
2. Acetyl phosphate <=> Acetate. ATP + Acetate <=> ADP + Acetyl phosphate (R00315, EC 2.7.2.1). Catalysed by acetate kinase: PAGR_g1385.

## Reaction sequence 10 (genes listed for only part of it)
1. CO2 + D-Ribulose 1,5-bisphosphate => 3-Phospho-D-glycerate. Reaction R00024. No gene is listed for this step.
2. 3-Phospho-D-glycerate <=> 3-Phospho-D-glyceroyl phosphate. Reaction R01512 (PAGR_g0878), as in step 7 of reaction sequence 1.
3. 3-Phospho-D-glyceroyl phosphate <=> D-Glyceraldehyde 3-phosphate. Reaction R01061 (PAGR_g1985), as in step 6 of reaction sequence 1.
4. D-Glyceraldehyde 3-phosphate <=> Glycerone phosphate. Reaction R01015 (PAGR_g0167), as in step 5 of reaction sequence 1.
5. D-Glyceraldehyde 3-phosphate + Glycerone phosphate <=> D-Fructose 1,6-bisphosphate. Reaction R01068 (PAGR_g0612, PAGR_g0714, PAGR_g0715, PAGR_g0879, PAGR_g1648, PAGR_g2244), as in step 4 of reaction sequence 1.
6. D-Fructose 1,6-bisphosphate => D-Fructose 6-phosphate. D-Fructose 1,6-bisphosphate + H2O <=> D-Fructose 6-phosphate + Orthophosphate (R00762, EC 3.1.3.11). Catalysed by fructose-1,6-bisphosphatase II: PAGR_g0171; fructose-1,6-bisphosphatase I: PAGR_g0529.
7. D-Fructose 6-phosphate + D-Glyceraldehyde 3-phosphate <=> D-Erythrose 4-phosphate + D-Xylulose 5-phosphate. Reaction R01067 (PAGR_g0876, PAGR_g1244), as in step 1 of reaction sequence 7.
8. D-Erythrose 4-phosphate + Glycerone phosphate => Sedoheptulose 1,7-bisphosphate. Sedoheptulose 1,7-bisphosphate <=> Glycerone phosphate + D-Erythrose 4-phosphate (R01829, EC 4.1.2.13). Catalysed by fructose-bisphosphate aldolase, class II: PAGR_g0612, PAGR_g0714, PAGR_g0715, PAGR_g0879, PAGR_g1648, PAGR_g2244.
9. From the product of step 7: D-Erythrose 4-phosphate + D-Fructose 6-phosphate <=> Sedoheptulose 7-phosphate + D-Glyceraldehyde 3-phosphate. Reaction R08575. No gene is listed for this step.
10. From the product of step 8: Sedoheptulose 1,7-bisphosphate => Sedoheptulose 7-phosphate. Reaction R01845. No gene is listed for this step.
11. Sedoheptulose 7-phosphate + D-Glyceraldehyde 3-phosphate <=> D-Ribose 5-phosphate + D-Xylulose 5-phosphate. Reaction R01641 (PAGR_g0876, PAGR_g1244), as in step 3 of reaction sequence 7.
12. D-Ribose 5-phosphate <=> D-Ribulose 5-phosphate. Reaction R01056. No gene is listed for this step.
13. From the product of step 11: D-Xylulose 5-phosphate <=> D-Ribulose 5-phosphate. Reaction R01529 (PAGR_g0370), as in step 4 of reaction sequence 7.
14. D-Ribulose 5-phosphate => D-Ribulose 1,5-bisphosphate. ATP + D-Ribulose 5-phosphate <=> ADP + D-Ribulose 1,5-bisphosphate (R01523, EC 2.7.1.19). Catalysed by phosphoribulokinase: PAGR_g0383.

## Reaction sequence 11 (genes listed for only part of it)
1. Glycine => L-Serine. 5,10-Methylenetetrahydrofolate + Glycine + H2O <=> Tetrahydrofolate + L-Serine (R00945, EC 2.1.2.1). Catalysed by glycine hydroxymethyltransferase: PAGR_g1149.
2. L-Serine => Hydroxypyruvate. Reaction R00588. No gene is listed for this step.
3. Hydroxypyruvate => D-Glycerate. D-Glycerate + NAD+ <=> Hydroxypyruvate + NADH + H+ (R01388, EC 1.1.1.29). Catalysed by glycerate dehydrogenase: PAGR_p220.
4. D-Glycerate => 2-Phospho-D-glycerate. Reaction R08572. No gene is listed for this step.
5. 2-Phospho-D-glycerate <=> Phosphoenolpyruvate. Reaction R00658 (PAGR_g0960, PAGR_g3810), as in step 9 of reaction sequence 1.
6. Phosphoenolpyruvate => Oxaloacetate. Orthophosphate + Oxaloacetate <=> H2O + Phosphoenolpyruvate + CO2 (R00345, EC 4.1.1.31). Catalysed by phosphoenolpyruvate carboxylase: PAGR_g0188.
7. Oxaloacetate <=> (S)-Malate. Reaction R00342 (PAGR_g0485), as in step 10 of reaction sequence 2.
8. (S)-Malate => L-Malyl-CoA. Reaction R01256. No gene is listed for this step.
9. L-Malyl-CoA <=> Glyoxylate. Reaction R00473. No gene is listed for this step.
10. Glyoxylate => Glycine. Reaction R00588. No gene is listed for this step.

## Reaction sequence 12 (genes listed for only part of it)
1. D-Gluconic acid => 2-Dehydro-3-deoxy-D-gluconate. Reaction R01538. No gene is listed for this step.
2. 2-Dehydro-3-deoxy-D-gluconate => 2-Dehydro-3-deoxy-6-phospho-D-gluconate. ATP + 2-Dehydro-3-deoxy-D-gluconate <=> ADP + 2-Dehydro-3-deoxy-6-phospho-D-gluconate (R01541, EC 2.7.1.45). Catalysed by 2-dehydro-3-deoxygluconokinase: PAGR_g0015, PAGR_g4138.
3. 2-Dehydro-3-deoxy-6-phospho-D-gluconate <=> D-Glyceraldehyde 3-phosphate + Pyruvate (R05605, EC 4.1.2.14). Catalysed by 2-dehydro-3-deoxyphosphogluconate aldolase / (4S)-4-hydroxy-2-oxoglutarate aldolase: PAGR_g1905.
4. D-Glyceraldehyde 3-phosphate <=> 3-Phospho-D-glyceroyl phosphate. Reaction R01061 (PAGR_g1985), as in step 6 of reaction sequence 1.
5. 3-Phospho-D-glyceroyl phosphate <=> 3-Phospho-D-glycerate. Reaction R01512 (PAGR_g0878), as in step 7 of reaction sequence 1.

## Further reactions
* Acetyl-CoA => Malonyl-CoA. ATP + Acetyl-CoA + HCO3- <=> ADP + Orthophosphate + Malonyl-CoA (R00742, EC 6.4.1.2). Catalysed by acetyl-CoA carboxylase, biotin carboxylase subunit: PAGR_g0461; acetyl-CoA carboxylase carboxyl transferase subunit alpha: PAGR_g3390; acetyl-CoA carboxylase carboxyl transferase subunit beta: PAGR_g1359; acetyl-CoA carboxylase biotin carboxyl carrier protein: PAGR_g0462.
* 3-Hydroxypropionyl-CoA => Propenoyl-CoA. 3-Hydroxypropionyl-CoA <=> Propenoyl-CoA + H2O (R03045, EC 4.2.1.17). Catalysed by 3-hydroxyacyl-CoA dehydrogenase / enoyl-CoA hydratase / 3-hydroxybutyryl-CoA epimerase: PAGR_g1334; 3-hydroxyacyl-CoA dehydrogenase / enoyl-CoA hydratase / 3-hydroxybutyryl-CoA epimerase / enoyl-CoA isomerase: PAGR_g4077.
* Crotonoyl-CoA <=> (S)-3-Hydroxybutanoyl-CoA. (S)-3-Hydroxybutanoyl-CoA <=> Crotonoyl-CoA + H2O (R03026, EC 4.2.1.17). Catalysed by 3-hydroxyacyl-CoA dehydrogenase / enoyl-CoA hydratase / 3-hydroxybutyryl-CoA epimerase: PAGR_g1334; 3-hydroxyacyl-CoA dehydrogenase / enoyl-CoA hydratase / 3-hydroxybutyryl-CoA epimerase / enoyl-CoA isomerase: PAGR_g4077.
* (S)-3-Hydroxybutanoyl-CoA <=> Acetoacetyl-CoA. (S)-3-Hydroxybutanoyl-CoA + NAD+ <=> Acetoacetyl-CoA + NADH + H+ (R01975, EC 1.1.1.35). Catalysed by 3-hydroxyacyl-CoA dehydrogenase / enoyl-CoA hydratase / 3-hydroxybutyryl-CoA epimerase: PAGR_g1334; 3-hydroxyacyl-CoA dehydrogenase / enoyl-CoA hydratase / 3-hydroxybutyryl-CoA epimerase / enoyl-CoA isomerase: PAGR_g4077.
* Pyruvate => Phosphoenolpyruvate. ATP + Pyruvate + H2O <=> AMP + Phosphoenolpyruvate + Orthophosphate (R00199, EC 2.7.9.2). Catalysed by pyruvate, water dikinase: PAGR_g2398.
* Hydrogen peroxide => Oxygen. 2 Hydrogen peroxide <=> Oxygen + 2 H2O (R00009, EC 1.11.1.6). Catalysed by catalase: PAGR_g2236, PAGR_g2356.
* (S)-Malate <=> Pyruvate. (S)-Malate + NAD+ <=> Pyruvate + CO2 + NADH + H+ (R00214, EC 1.1.1.38). Catalysed by malate dehydrogenase (oxaloacetate-decarboxylating): PAGR_g1492.
* Acetate => Acetyl-CoA. ATP + Acetate + CoA <=> AMP + Diphosphate + Acetyl-CoA (R00235, EC 6.2.1.1). Catalysed by acetyl-CoA synthetase: PAGR_g3983.
* 10-Formyltetrahydrofolate => 5,10-Methenyltetrahydrofolate. 5,10-Methenyltetrahydrofolate + H2O <=> 10-Formyltetrahydrofolate + H+ (R01655, EC 3.5.4.9). Catalysed by methylenetetrahydrofolate dehydrogenase (NADP+) / methenyltetrahydrofolate cyclohydrolase: PAGR_g3148.
* 5,10-Methenyltetrahydrofolate => 5,10-Methylenetetrahydrofolate. 5,10-Methylenetetrahydrofolate + NADP+ <=> 5,10-Methenyltetrahydrofolate + NADPH (R01220, EC 1.5.1.5). Catalysed by methylenetetrahydrofolate dehydrogenase (NADP+) / methenyltetrahydrofolate cyclohydrolase: PAGR_g3148.
* 5,10-Methylenetetrahydrofolate => 5-Methyltetrahydrofolate. 5-Methyltetrahydrofolate + NAD+ <=> 5,10-Methylenetetrahydrofolate + NADH + H+ (R07168, EC 1.5.1.54). Catalysed by methylenetetrahydrofolate reductase (NADH): PAGR_g0186.
* 3-Oxopropanoate => Acetyl-CoA. 3-Oxopropanoate + CoA + NAD+ <=> Acetyl-CoA + CO2 + NADH + H+ (R00705, EC 1.2.1.18, 1.2.1.27). Catalysed by malonate-semialdehyde dehydrogenase (acetylating) / methylmalonate-semialdehyde dehydrogenase: PAGR_g0292.
* 3-Oxopropanoate => Acetyl-CoA. 3-Oxopropanoate + CoA + NADP+ <=> Acetyl-CoA + CO2 + NADPH + H+ (R00706, EC 1.2.1.18). Catalysed by malonate-semialdehyde dehydrogenase (acetylating) / methylmalonate-semialdehyde dehydrogenase: PAGR_g0292.
* Oxaloacetate => Phosphoenolpyruvate. ATP + Oxaloacetate <=> ADP + Phosphoenolpyruvate + CO2 (R00341, EC 4.1.1.49). Catalysed by phosphoenolpyruvate carboxykinase (ATP): PAGR_g0354.
* (S)-Malate <=> Pyruvate + CO2. (S)-Malate + NADP+ <=> Pyruvate + CO2 + NADPH + H+ (R00216, EC 1.1.1.40). Catalysed by malate dehydrogenase (oxaloacetate-decarboxylating)(NADP+): PAGR_g1246.
* D-Ribose 5-phosphate <=> 5-Phospho-alpha-D-ribose 1-diphosphate. ATP + D-Ribose 5-phosphate <=> AMP + 5-Phospho-alpha-D-ribose 1-diphosphate (R01049, EC 2.7.6.1). Catalysed by ribose-phosphate pyrophosphokinase: PAGR_g2469.
* 2-Oxoglutarate <=> L-Glutamate. L-Glutamate + NADP+ + H2O <=> 2-Oxoglutarate + Ammonia + NADPH + H+ (R00248, EC 1.4.1.3). Catalysed by glutamate dehydrogenase (NAD(P)+): PAGR_p055.
* (Z)-But-2-ene-1,2,3-tricarboxylate <=> (2S,3R)-3-Hydroxybutane-1,2,3-tricarboxylate. (2S,3R)-3-Hydroxybutane-1,2,3-tricarboxylate <=> (Z)-But-2-ene-1,2,3-tricarboxylate + H2O (R04425, EC 4.2.1.99). Catalysed by aconitate hydratase 2 / 2-methylisocitrate dehydratase: PAGR_g3450; aconitate hydratase A / 2-methylisocitrate dehydratase: PAGR_g2042.
* Pyruvate => Acetyl-CoA. Pyruvate + CoA + NAD+ <=> Acetyl-CoA + CO2 + NADH + H+ (R00209, EC 1.2.1.104). Catalysed by pyruvate dehydrogenase E1 component: PAGR_g3455; dihydrolipoyl dehydrogenase: PAGR_g3453; pyruvate dehydrogenase E2 component (dihydrolipoyllysine-residue acetyltransferase): PAGR_g3454.
* Succinate semialdehyde <=> 4-Hydroxybutanoic acid. 4-Hydroxybutanoic acid + NAD+ <=> Succinate semialdehyde + NADH + H+ (R01644, EC 1.1.1.61). Catalysed by 4-hydroxybutyrate dehydrogenase / sulfolactaldehyde 3-reductase: PAGR_g0536.
* 2-Oxoglutarate => Succinyl-CoA. 2-Oxoglutarate + CoA + NAD+ <=> Succinyl-CoA + CO2 + NADH + H+ (R08549, EC 1.2.1.105). Catalysed by 2-oxoglutarate dehydrogenase E1 component: PAGR_g2984; dihydrolipoyl dehydrogenase: PAGR_g3453; 2-oxoglutarate dehydrogenase E2 component (dihydrolipoamide succinyltransferase): PAGR_g2983.
* alpha-D-Glucose 6-phosphate <=> beta-D-Fructose 6-phosphate (R02740, EC 5.3.1.9). Catalysed by glucose-6-phosphate isomerase: PAGR_g4029.
* L-Serine => Ammonia + Pyruvate. L-Serine <=> Pyruvate + Ammonia (R00220, EC 4.3.1.17, 4.3.1.19). Catalysed by L-serine dehydratase: PAGR_g1954; threonine dehydratase: PAGR_g0208, PAGR_g0562, PAGR_g3316.
* D-Gluconic acid => 6-Phospho-D-gluconate. ATP + D-Gluconic acid <=> ADP + 6-Phospho-D-gluconate (R01737, EC 2.7.1.12). Catalysed by gluconokinase: PAGR_g0329.
* Formaldehyde => Formate. S-Formylglutathione + H2O <=> Formate + Glutathione (R00527, EC 3.1.2.12). Catalysed by S-formylglutathione hydrolase: PAGR_g1481.
* Formaldehyde => Formate. S-(Hydroxymethyl)glutathione + NAD+ <=> S-Formylglutathione + NADH + H+ (R06983, EC 1.1.1.284). Catalysed by S-(hydroxymethyl)glutathione dehydrogenase / alcohol dehydrogenase: PAGR_g1482.
* D-Glucono-1,5-lactone => D-Gluconic acid. D-Glucono-1,5-lactone + H2O <=> D-Gluconic acid (R01519, EC 3.1.1.17). Catalysed by gluconolactonase: PAGR_g1085, PAGR_g3912.

This pathway is Carbon metabolism - Pantoea ananatis PA13.
KEGG pathway paq01200
Class: Pathway map

Carbon metabolism is the most basic aspect of life. This map presents an overall view of central carbon metabolism, where the number of carbons is shown for each compound denoted by a circle, excluding a cofactor (CoA, CoM, THF, or THMPT) that is replaced by an asterisk. The map contains carbon utilization pathways of glycolysis (map00010), pentose phosphate pathway (map00030), and citrate cycle (map00020), and six known carbon fixation pathways (map00710 and map00720) as well as some pathways of methane metabolism (map00680). The six carbon fixation pathways are: (1) reductive pentose phosphate cycle (Calvin cycle) in plants and cyanobacteria that perform oxygenic photosynthesis, (2) reductive citrate cycle in photosynthetic green sulfur bacteria and some chemolithoautotrophs, (3) 3-hydroxypropionate bi-cycle in photosynthetic green nonsulfur bacteria, two variants of 4-hydroxybutyrate pathways in Crenarchaeota called (4) hydroxypropionate-hydroxybutyrate cycle and (5) dicarboxylate-hydroxybutyrate cycle, and (6) reductive acetyl-CoA pathway in methanogenic bacteria.

## Modules complete in this genome
* Serine biosynthesis, glycerate-3P => serine (M00020)
* Cysteine biosynthesis, serine => cysteine (M00021)
* Citrate cycle, first carbon oxidation, oxaloacetate => 2-oxoglutarate (M00010)
* Citrate cycle, second carbon oxidation, 2-oxoglutarate => oxaloacetate (M00011)
* Glyoxylate cycle (M00012)
* Glycolysis, core module involving three-carbon compounds (M00002)
* PRPP biosynthesis, ribose-5P => PRPP (M00005)
* Pentose phosphate pathway, oxidative phase, glucose-6P => ribulose-5P (M00006)
* Glycolysis (Embden-Meyerhof pathway), glucose => pyruvate (M00001)
* Pentose phosphate pathway, non-oxidative phase, fructose-6P => ribose-5P (M00007)
* Citrate cycle (TCA cycle, Krebs cycle) (M00009)
* Glycine cleavage system (M00621)
* Phosphate acetyltransferase-acetate kinase pathway, acetyl-CoA => acetate (M00579)
* CAM (Crassulacean acid metabolism), dark (M00168)
* Pyruvate oxidation, pyruvate => acetyl-CoA (M00307)
